One subsystem of Alcanivorax-pacificus (paromita98/RECONSTRUCTION-OF-GENOME-SCALE-METABOLIC-MODEL), a genome-scale metabolic model of Isoalcanivorax pacificus: 26 reactions.

- NAD + DHA ⇌ H+ + NADH + Androstenedione in the cytosol. 3beta-Hydroxyandrost-5-en-17-one:NAD+ 3-oxidoreductase/delta5-delta-4 isomerase (EC 5.3.3.1), no gene assigned. KEGG R01837; MetaNetX MNXR107198.
- NADP + DHA ⇌ H+ + NADPH + Androstenedione in the cytosol. 3beta-Hydroxyandrost-5-en-17-one:NADP+ 3-oxidoreductase (EC 5.3.3.1), no gene assigned.
- NAD + Pregnenolone ⇌ H+ + NADH + Progesterone in the cytosol. Pregnenolone:NAD+ 3-oxidoreductase (EC 5.3.3.1), no gene assigned. KEGG R02216; MetaNetX MNXR107382.
- H+ + NADPH + Progesterone → NADP + 5alpha-Pregnane-3,20-dione in the cytosol. 5alpha-pregnane-3,20-dione:NADP+ 5-oxidoreductase (EC 1.3.1.22, 1.3.1.4, 1.3.1.30), no gene assigned. KEGG R02208; MetaNetX MNXR107374.
- NADP + Pregnenolone ⇌ H+ + NADPH + Progesterone in the cytosol. Pregnenolone:NADP+ 3-oxidoreductase (EC 5.3.3.1), no gene assigned.
- H+ + NADH + Testosterone ⇌ NAD + Androstenediol in the cytosol. Testosterone delta5-delat4-isomerase (EC 5.3.3.1), no gene assigned. KEGG R02499; MetaNetX MNXR107545.
- H+ + NADPH + Testosterone ⇌ NADP + Androstenediol in the cytosol. Testosterone delta5-delat4-isomerase (EC 5.3.3.1), no gene assigned.
- H+ + NADPH + Cholestenone → NADP + 5alpha-Cholestan-3-one in the cytosol. 5alpha-cholestan-3-one:NADP+ delta4-oxidoreductase (EC 1.3.1.22, 1.3.1.4, 1.3.1.30), no gene assigned. KEGG R02610; MetaNetX MNXR107614.
- 3-Oxo-delta5-steroid ⇌ 3-Oxo-delta4-steroid in the cytosol. 3-Oxo-delta5-steroid delta5-delat4-isomerase (EC 5.3.3.1), no gene assigned. KEGG R02644; MetaNetX MNXR107639.
- H+ + NADH + Cortisol ⇌ NAD + 11beta,17alpha,21-Trihydroxypregnenolone in the cytosol. Cortisol delta5-delat4-isomerase (EC 5.3.3.1), no gene assigned. KEGG R02840; MetaNetX MNXR107768.
- H+ + NADPH + Cortisol ⇌ NADP + 11beta,17alpha,21-Trihydroxypregnenolone in the cytosol. Cortisol delta5-delat4-isomerase (EC 5.3.3.1), no gene assigned.
- H+ + NADPH + Cortisone → NADP + 4,5alpha-Dihydrocortisone in the cytosol. 4,5alpha-dihydrocortisone:NADP+ delta4-oxidoreductase (EC 1.3.1.22, 1.3.1.4, 1.3.1.30), no gene assigned. KEGG R02892; MetaNetX MNXR107805.
- NAD + 17alpha-Hydroxypregnenolone ⇌ H+ + NADH + 17alpha-Hydroxyprogesterone in the cytosol. 17alpha-Hydroxypregnenolone:NAD+ 3-oxidoreductase (EC 5.3.3.1), no gene assigned. KEGG R03327; MetaNetX MNXR108096.
- NADP + 17alpha-Hydroxypregnenolone ⇌ H+ + NADPH + 17alpha-Hydroxyprogesterone in the cytosol. 17alpha-Hydroxypregnenolone:NADP+ 3-oxidoreductase (EC 5.3.3.1), no gene assigned.
- NAD + 21-Hydroxypregnenolone ⇌ H+ + NADH + DOC in the cytosol. 21-Hydroxypregnenolone:NAD+ 3-oxidoreductase (EC 5.3.3.1), no gene assigned. KEGG R04163; MetaNetX MNXR108701.
- NADP + 21-Hydroxypregnenolone ⇌ H+ + NADPH + DOC in the cytosol. 21-Hydroxypregnenolone:NADP+ 3-oxidoreductase (EC 5.3.3.1), no gene assigned.
- H+ + NADPH + DOC → NADP + Allopregnane-21-ol-3,20-dione in the cytosol. 5alpha-Dihydrodeoxycorticosterone:NADP+ 5-oxidoreductase (EC 1.3.1.22, 1.3.1.4, 1.3.1.30), no gene assigned. KEGG R08954; MetaNetX MNXR112444.
- H+ + NADH + 4-Androsten-16alpha-ol-3,17-dione ⇌ NAD + 16alpha-Hydroxydehydroepiandrosterone in the cytosol. 16alpha-Hydroxyandrost-4-ene-3,17-dione delta5-delat4-isomerase (EC 5.3.3.1), no gene assigned. KEGG R04678; MetaNetX MNXR109040.
- H+ + NADPH + 4-Androsten-16alpha-ol-3,17-dione ⇌ NADP + 16alpha-Hydroxydehydroepiandrosterone in the cytosol. 16alpha-Hydroxyandrost-4-ene-3,17-dione delta5-delat4-isomerase (EC 5.3.3.1), no gene assigned.
- H+ + NADH + Cortodoxone ⇌ NAD + 17alpha,21-Dihydroxypregnenolone in the cytosol. 11-Deoxycortisol delta5-delat4-isomerase (EC 5.3.3.1), no gene assigned. KEGG R04849; MetaNetX MNXR109163.
- H+ + NADPH + Cortodoxone ⇌ NADP + 17alpha,21-Dihydroxypregnenolone in the cytosol. 11-Deoxycortisol delta5-delat4-isomerase (EC 5.3.3.1), no gene assigned.
- Campesterol ⇌ Campest-4-en-3beta-ol in the cytosol. Delta5-3-ketosteroid isomerase (EC 5.3.3.1), no gene assigned. MetaNetX MNXR111066.
- NAD + Isolithocholate ⇌ H+ + NADH + 3-Oxo-5beta-cholanate in the cytosol. 3beta-hydroxycholanate 3-dehydrogenase (NAD+) forming isoLCA (EC 1.1.1.391), no gene assigned.
- NADP + Isolithocholate ⇌ H+ + NADPH + 3-Oxo-5beta-cholanate in the cytosol. 3beta-hydroxycholanate 3-dehydrogenase (NADP+) forming isoLCA (EC 1.1.1.393), no gene assigned.
- NAD + 3beta,12alpha-dihydroxy-5beta-cholan-24-oate ⇌ H+ + NADH + (5beta,12alpha)-12-hydroxy-3-oxocholan-24-oate in the cytosol. 3beta-hydroxycholanate 3-dehydrogenase (NAD+) forming isoDCA, no gene assigned.
- NADP + 3beta,12alpha-dihydroxy-5beta-cholan-24-oate ⇌ H+ + NADPH + (5beta,12alpha)-12-hydroxy-3-oxocholan-24-oate in the cytosol. 3beta-hydroxycholanate 3-dehydrogenase (NADP+) forming isoDCA (EC 1.1.1.393), no gene assigned.

Subsystem: brassinolide biosynthesis I